Model_iCZ946 (Fabian11lrg/CobraPy-Model-Photosynthesis): Transport, glyoxysome
Organism: an organism or community that the file does not name
32 reactions and 14 genes.

- 2-Phosphoglycolate [glyoxysome] <=> 2-Phosphoglycolate [cytoplasm]. 2-Phosphoglycolate transport via passive diffusion, glyoxysomal, no gene assigned.
- 3-Phospho-D-glycerate [glyoxysome] <=> 3-Phospho-D-glycerate [cytoplasm]. 3-Phospho-D-glycerate transport, glycosome to cytosol, no gene assigned.
- Acetyl-CoA [cytoplasm] + CoA [glyoxysome] <=> Acetyl-CoA [glyoxysome] + CoA [cytoplasm]. Acetyl-CoA:CoA antiporter, glyoxysomal, encoded by maker_Scaffold_645-augustus-gene-0.44.
- L-Asparagine [cytoplasm] + H+ [cytoplasm] <=> L-Asparagine [glyoxysome] + 2 H+ [glyoxysome]. Asparagine/H+ symporter, glyoxysomal, encoded by maker_Scaffold_1280-augustus-gene-0.132.
- L-Aspartate [glyoxysome] + H+ [glyoxysome] <=> L-Aspartate [cytoplasm] + H+ [cytoplasm]. Amino acid transporter (asp-L), glyoxysomal, encoded by maker_Scaffold_313-snap-gene-0.153.
- Citrate [cytoplasm] <=> Citrate [glyoxysome]. citrate transport, glyoxysome, no gene assigned.
- CO2 [cytoplasm] <=> CO2 [glyoxysome]. CO2 peroxisomal transport, no gene assigned.
- CoA [cytoplasm] + H+ [cytoplasm] <=> CoA [glyoxysome] + H+ [glyoxysome]. CoA transport, glyxosyome, no gene assigned.
- ATP [cytoplasm] + H2O [cytoplasm] + Palmitoyl-CoA (n-C16:0CoA) [cytoplasm] => ADP [cytoplasm] + H+ [cytoplasm] + Phosphate [cytoplasm] + Palmitoyl-CoA (n-C16:0CoA) [glyoxysome]. fatty acyl-CoA peroxisomal transport via ABC system (16:0), encoded by maker_Scaffold_1263-augustus-gene-0.20.
- ATP [cytoplasm] + Butanoyl-CoA [glyoxysome] + H2O [cytoplasm] => ADP [cytoplasm] + Butanoyl-CoA [cytoplasm] + H+ [cytoplasm] + Phosphate [cytoplasm]. fatty acyl-CoA peroxisomal transport via ABC system (4:0), no gene assigned.
- Formate [glyoxysome] + H+ [glyoxysome] => Formate [cytoplasm] + H+ [cytoplasm]. formate transport out via proton symport, glyoxysomal, encoded by maker_Scaffold_134-augustus-gene-0.162.
- Glyoxylate [cytoplasm] <=> Glyoxylate [glyoxysome]. glyoxylate transport, peroxisomal, no gene assigned.
- H2O [cytoplasm] <=> H2O [glyoxysome]. H2O transport, peroxisomal, encoded by maker_Scaffold_899-augustus-gene-0.126.
- H+ [cytoplasm] + NADH [cytoplasm] <=> H+ [glyoxysome] + NADH [glyoxysome]. NADH transport, glyoxysome, no gene assigned.
- NAD+ [glyoxysome] <=> NAD+ [cytoplasm]. nad transport, glycosomal, no gene assigned.
- Ammonium [cytoplasm] <=> Ammonium [glyoxysome]. Ammonium transporter, glyoxysomal, encoded by maker_Scaffold_243-snap-gene-0.260 or maker_Scaffold_361-snap-gene-0.81 or maker_Scaffold_243-snap-gene-0.260.
- O2 [cytoplasm] <=> O2 [glyoxysome]. O2 transport glycosome, no gene assigned.
- H+ [cytoplasm] + Phosphate [cytoplasm] <=> H+ [glyoxysome] + Phosphate [glyoxysome]. phosphate peroxisomal transport via proton symport, encoded by maker_Scaffold_708-augustus-gene-0.102 or genemark_Scaffold_132-abinit-gene-0.10 or maker_Scaffold_210-snap-gene-0.15.
- 10-Formyltetrahydrofolate [cytoplasm] <=> 10-Formyltetrahydrofolate [glyoxysome]. 10-Formyltetrahydrofolate glyoxysomal transport via diffusion, no gene assigned.
- Acetoacetate [cytoplasm] <=> Acetoacetate [glyoxysome]. Acetoacetate transport via diffusion, glyoxysome, no gene assigned.
- Acetaldehyde [cytoplasm] <=> Acetaldehyde [glyoxysome]. acetaldehyde transport via diffusion, glyoxysome, no gene assigned.
- L-Alanine [cytoplasm] + Sodium [cytoplasm] <=> L-Alanine [glyoxysome] + Sodium [glyoxysome]. Neutral amino acid transporter (ala-L), glyoxysomal, encoded by genemark_Scaffold_243-abinit-gene-0.28.
- L-Alanine [cytoplasm] + H+ [cytoplasm] <=> L-Alanine [glyoxysome] + H+ [glyoxysome]. Amino acid transporter (ala-L), glyoxysomal, encoded by maker_Scaffold_97-snap-gene-0.144.
- Ethanol [cytoplasm] <=> Ethanol [glyoxysome]. ethanol transport via diffusion, glyoxysome, no gene assigned.
- FADH2 [cytoplasm] <=> FADH2 [glyoxysome]. FADH2 transport, glyoxysome, no gene assigned.
- FAD [cytoplasm] <=> FAD [glyoxysome]. FAD transport by free diffusion, glyoxysome, no gene assigned.
- Glycolate [cytoplasm] <=> Glycolate [glyoxysome]. glycolate transport, glyoxysome, no gene assigned.
- Glycine [cytoplasm] + H+ [cytoplasm] <=> Glycine [glyoxysome] + H+ [glyoxysome]. Amino acid transporter (gly), glyoxysomal, encoded by maker_Scaffold_97-snap-gene-0.144.
- Hydrogen peroxide [cytoplasm] <=> Hydrogen peroxide [glyoxysome]. hydrogen peroxide transport via diffusion, glyoxysome, no gene assigned.
- 5,10-Methenyltetrahydrofolate [cytoplasm] <=> H+ [glyoxysome] + 5,10-Methenyltetrahydrofolate [glyoxysome]. 5,10-Methenyltetrahydrofolate uptake carrier, glyoxysome, encoded by maker_Scaffold_300-augustus-gene-0.50.
- NADPH [cytoplasm] <=> NADPH [glyoxysome]. NADPH transport, glyoxysome, no gene assigned.
- NADP+ [cytoplasm] <=> NADP+ [glyoxysome]. NADP transport, glyoxysome, no gene assigned.

Genes: maker_Scaffold_645-augustus-gene-0.44, maker_Scaffold_1280-augustus-gene-0.132, maker_Scaffold_313-snap-gene-0.153, maker_Scaffold_1263-augustus-gene-0.20, maker_Scaffold_134-augustus-gene-0.162, maker_Scaffold_899-augustus-gene-0.126, maker_Scaffold_243-snap-gene-0.260, maker_Scaffold_361-snap-gene-0.81, maker_Scaffold_708-augustus-gene-0.102, genemark_Scaffold_132-abinit-gene-0.10, maker_Scaffold_210-snap-gene-0.15, genemark_Scaffold_243-abinit-gene-0.28, maker_Scaffold_97-snap-gene-0.144, maker_Scaffold_300-augustus-gene-0.50